Glycolysis / Gluconeogenesis in an organism or community that the file does not name
Subsystem of bg11-EX_photon_e478.046-treatment_0h_30Context_Model (extrevaro/e-merlin), a genome-scale metabolic model of an organism or community that the file does not name. It holds 22 reactions and 31 genes.
The model file names no subsystems; reactions are grouped by the subsystem or pathway that their identifiers have in BiGG, VMH, KEGG or MetaCyc, so a group may be only a fragment of its pathway.

1. Enolase, EC 4.2.1.11
   D-Glycerate 2-phosphate <=> H2O + Phosphoenolpyruvate  (cytosol)
   Genes: SGL_RS17675

2. Pyruvate kinase, EC 2.7.1.40
   ADP C10H12N5O10P2 + H+ + Phosphoenolpyruvate => ATP C10H12N5O13P3 + Pyruvate  (cytosol)
   Genes: SGL_RS07035 or SGL_RS15640

3. Pyruvate-ferredoxin oxidoreductase, EC 1.2.7.1, 1.2.7.11
   Coenzyme A + Pyruvate + 2 Oxidized ferredoxin => H+ + CO2 + Acetyl-CoA + 2 Reduced ferredoxin  (cytosol)
   Genes: SGL_RS16420

4. Phosphoenolpyruvate synthase, EC 2.7.9.2
   H2O + ATP C10H12N5O13P3 + Pyruvate => 2 H+ + Phosphate + AMP C10H12N5O7P + Phosphoenolpyruvate  (cytosol)
   Genes: SGL_RS15890

5. Pyruvate dehydrogenase, EC 1.2.1, 1.2.1.51, 1.2.4.1
   Nicotinamide adenine dinucleotide + Coenzyme A + Pyruvate => Nicotinamide adenine dinucleotide - reduced + CO2 + Acetyl-CoA  (cytosol)
   Genes: SGL_RS02780 or SGL_RS12465 or (SGL_RS06345 and SGL_RS12345)

6. Phosphoglycerate mutase, EC 5.4.2.1, 5.4.2.11, 5.4.2.12
   D-Glycerate 2-phosphate <=> 3-Phospho-D-glycerate  (cytosol)
   Genes: SGL_RS02245 or SGL_RS06605 or SGL_RS12450 or SGL_RS14390

7. Phosphoglycerate kinase, EC 2.7.2.3
   ATP C10H12N5O13P3 + 3-Phospho-D-glycerate <=> ADP C10H12N5O10P2 + 3-Phospho-D-glyceroyl phosphate  (cytosol)
   Genes: SGL_RS11980

8. Glyceraldehyde-3-phosphate dehydrogenase (NAD(P)+) (phosphorylating), EC 1.2.1.13, 1.2.1.59
   H+ + Nicotinamide adenine dinucleotide phosphate - reduced + 3-Phospho-D-glyceroyl phosphate => Nicotinamide adenine dinucleotide phosphate + Phosphate + Glyceraldehyde 3-phosphate  (cytosol)
   Genes: SGL_RS17045

9. Fructose-bisphosphate aldolase, EC 4.1.2.13
   D-Fructose 1,6-bisphosphate <=> Glyceraldehyde 3-phosphate + Dihydroxyacetone phosphate  (cytosol)
   Genes: SGL_RS11345 or SGL_RS13385

10. Triose-phosphate isomerase, EC 5.3.1.1
   Dihydroxyacetone phosphate <=> Glyceraldehyde 3-phosphate  (cytosol)
   Genes: SGL_RS13180

11. Diphosphoglyceromutase, EC 5.4.2.4
   3-Phospho-D-glyceroyl phosphate <=> H+ + 2 3 Disphospho D glycerate C3H3O10P2  (cytosol)
   Genes: SGL_RS12450

12. Hexokinase (D-glucose:ATP), EC 2.7.1.1, 2.7.1.2
   ATP C10H12N5O13P3 + D-Glucose => ADP C10H12N5O10P2 + D-Glucose 6-phosphate + H+  (cytosol)
   Genes: SGL_RS12595 or SGL_RS15590

13. Glucose-6-phosphate isomerase, EC 5.3.1.9
   D-Glucose 6-phosphate <=> D-Fructose 6-phosphate  (cytosol)
   Genes: SGL_RS10125

14. Phosphofructokinase, EC 2.7.1.11
   ATP C10H12N5O13P3 + D-Fructose 6-phosphate => ADP C10H12N5O10P2 + H+ + D-Fructose 1,6-bisphosphate  (cytosol)
   Genes: SGL_RS03255 or SGL_RS16400

15. Fructose-bisphosphatase, EC 3.1.3.11
   H2O + D-Fructose 1,6-bisphosphate => Phosphate + D-Fructose 6-phosphate  (cytosol)
   Genes: SGL_RS09170 or SGL_RS11420

16. Glucose 6 phosphate isomerase, EC 5.3.1.9
   Beta D glucose 6 phosphate C6H11O9P <=> D-Fructose 6-phosphate  (cytosol)
   Genes: SGL_RS10125

17. Glucokinase
   ATP C10H12N5O13P3 + D-Glucose => ADP C10H12N5O10P2 + H+ + Beta D glucose 6 phosphate C6H11O9P  (cytosol)
   Genes: SGL_RS15590

18. Glycogen phosphorylase, EC 2.4.1.1
   Phosphate + Branching glycogen => D-Glucose 1-phosphate  (cytosol)
   Genes: SGL_RS06895 or SGL_RS07100

19. Glucose-1-phosphate adenylyltransferase, EC 2.7.7.27
   ATP C10H12N5O13P3 + H+ + D-Glucose 1-phosphate => Diphosphate + ADPglucose C16H23N5O15P2  (cytosol)
   Genes: SGL_RS18090

20. Glycogen synthase (ADPGlc), EC 2.4.1.21
   ADPglucose C16H23N5O15P2 => ADP C10H12N5O10P2 + H+ + Glycogen C6H10O5  (cytosol)
   Genes: SGL_RS02105 or SGL_RS12525

21. 1,4-alpha-glucan branching enzyme (glycogen -> bglycogen), EC 2.4.1.18
   Glycogen C6H10O5 => Branching glycogen  (cytosol)
   Genes: SGL_RS12820

22. Glycogen phosphorylase
   Phosphate + Glycogen C6H10O5 => D-Glucose 1-phosphate  (cytosol)
   Genes: SGL_RS06895 or SGL_RS07100

Genes: SGL_RS17675, SGL_RS11345, SGL_RS13385, SGL_RS09170, SGL_RS11420, SGL_RS17045, SGL_RS06895, SGL_RS07100, SGL_RS12820, SGL_RS18090, SGL_RS02105, SGL_RS12525, SGL_RS12450, SGL_RS16420, SGL_RS03255, SGL_RS16400, SGL_RS02245, SGL_RS06605, SGL_RS14390, SGL_RS07035, SGL_RS15640, SGL_RS10125, SGL_RS11980, SGL_RS13180, SGL_RS15890, SGL_RS12595, SGL_RS15590, SGL_RS02780, SGL_RS12465, SGL_RS06345, SGL_RS12345